L-lysine degradation VI in an organism or community that the file does not name
Subsystem of GCA_000026225.1 (dienerlab/2026_strain_course), a genome-scale metabolic model of an organism or community that the file does not name. It holds 3 reactions and 1 gene.

1. L-2-Aminoadipate-6-semialdehyde:NAD(P)+ 6-oxidoreductase (rxn02224_c0), EC 1.2.1.31
   PPi + alpha-Aminoadipoyl-C6-AMP -> ATP + L-2-Aminoadipate  (cytosol)
   Genes: CU928158_2_2382

2. L-2-Aminoadipate-6-semialdehyde:NAD+ 6-oxidoreductase (rxn02226_c0), EC 1.2.1.31
   H2O + NAD + 2-Aminoadipate 6-semialdehyde <-> 2 H+ + NADH + L-2-Aminoadipate  (cytosol)
   Genes: CU928158_2_2382

3. L-2-Aminoadipate-6-semialdehyde:NADP+ 6-oxidoreductase (rxn02227_c0), EC 1.2.1.31
   H2O + NADP + 2-Aminoadipate 6-semialdehyde <-> 2 H+ + NADPH + L-2-Aminoadipate  (cytosol)
   Genes: CU928158_2_2382